Burkholderia.gladioli_10_model (LanCong07/maize): Diffusion
Organism: Burkholderia gladioli
1 reaction.
The model file names no subsystems; reactions are grouped by the subsystem or pathway that their identifiers have in BiGG, VMH, KEGG or MetaCyc, so a group may be only a fragment of its pathway.

Boundary reactions, cytosol, leaves the system: Acetone.